One subsystem of JX_bin_19_pep (JianfengLiu1/Biohydrogen_GEMs_iMeta), a genome-scale metabolic model of an organism or community that the file does not name: 7 reactions and 8 genes.
The model file names no subsystems; reactions are grouped by the subsystem or pathway that their identifiers have in BiGG, VMH, KEGG or MetaCyc, so a group may be only a fragment of its pathway.

1. Acetate kinase, EC 2.7.2.1, 2.7.2.15
   Acetate + ATP ⇌ Acetyl phosphate + ADP  (cytosol)
   Genes: JX_bin_19_GM000481

2. Phosphotransacetylase, EC 2.3.1.8
   Acetyl-CoA + Phosphate ⇌ Acetyl phosphate + CoA  (cytosol)
   Genes: JX_bin_19_GM000480

3. Sodium transport out via ABC system, EC 3.6.3.15, 3.6.3.7
   ATP [cytosol] + H2O [cytosol] + Sodium [cytosol] → ADP [cytosol] + H+ [cytosol] + Sodium [extracellular space] + Phosphate [cytosol]
   Genes: JX_bin_19_GM000926

4. Oxaloacetate decarboxylase, EC 1.1.1.38, 1.1.1.40, 4.1.1.3
   H+ + Oxaloacetate → CO2 + Pyruvate  (cytosol)
   Genes: JX_bin_19_GM000148 or JX_bin_19_GM000376

5. Pyruvate formate lyase, EC 2.3.1.54
   CoA + Pyruvate → Acetyl-CoA + Formate  (cytosol)
   Genes: JX_bin_19_GM001111 or JX_bin_19_GM001114 or (JX_bin_19_GM001111 and JX_bin_19_GM001114) or (JX_bin_19_GM001113 and JX_bin_19_GM001114)

6. Pyruvate flavodoxin oxidoreductase, EC 1.2.7.-, 1.2.7.1
   CoA + Flavodoxin (oxidized) - obsolete + H+ + Pyruvate → Acetyl-CoA + CO2 + Flavodoxin (reduced) - obsolete  (cytosol)

7. Oxaloacetate decarboxylase sodium pump
   H+ [cytosol] + 2 Sodium [cytosol] + Oxaloacetate [cytosol] → CO2 [cytosol] + 2 Sodium [periplasm] + Pyruvate [cytosol]
   Genes: JX_bin_19_GM000148

Subsystem: Pyruvate metabolism